Pathway: Terpenoid backbone biosynthesis - Citrobacter sp. CFNIH10
KEGG pathway cir00900
Organism: Citrobacter sp. CFNIH10 (Prokaryotes > Bacteria > Enterobacteria > Citrobacter)
Genes are placed on KEGG's reference pathway by orthology. The organism may not use every step.
Class: Metabolism > Metabolism of terpenoids and polyketides

C5 isoprenoid biosynthesis, non-mevalonate pathway (module M00096, complete in this genome)
1) D-Glyceraldehyde 3-phosphate + Pyruvate <=> 1-Deoxy-D-xylulose 5-phosphate. Pyruvate + D-Glyceraldehyde 3-phosphate <=> 1-Deoxy-D-xylulose 5-phosphate + CO2 (R05636, EC 2.2.1.7). Catalysed by 1-deoxy-D-xylulose-5-phosphate synthase: C2U53_15690.
2) 1-Deoxy-D-xylulose 5-phosphate => 2-C-Methyl-D-erythritol 4-phosphate. 2-C-Methyl-D-erythritol 4-phosphate + NADP+ <=> 1-Deoxy-D-xylulose 5-phosphate + NADPH + H+ (R05688, EC 1.1.1.267). Catalysed by 1-deoxy-D-xylulose-5-phosphate reductoisomerase: C2U53_04020.
3) 2-C-Methyl-D-erythritol 4-phosphate => 4-(Cytidine 5'-diphospho)-2-C-methyl-D-erythritol. 2-C-Methyl-D-erythritol 4-phosphate + CTP <=> 4-(Cytidine 5'-diphospho)-2-C-methyl-D-erythritol + Diphosphate (R05633, EC 2.7.7.60). Catalysed by 2-C-methyl-D-erythritol 4-phosphate cytidylyltransferase: C2U53_15035.
4) 4-(Cytidine 5'-diphospho)-2-C-methyl-D-erythritol => 2-Phospho-4-(cytidine 5'-diphospho)-2-C-methyl-D-erythritol. 4-(Cytidine 5'-diphospho)-2-C-methyl-D-erythritol + ATP <=> 2-Phospho-4-(cytidine 5'-diphospho)-2-C-methyl-D-erythritol + ADP (R05634, EC 2.7.1.148). Catalysed by 4-diphosphocytidyl-2-C-methyl-D-erythritol kinase: C2U53_23475.
5) 2-Phospho-4-(cytidine 5'-diphospho)-2-C-methyl-D-erythritol => 2-C-Methyl-D-erythritol 2,4-cyclodiphosphate. 2-Phospho-4-(cytidine 5'-diphospho)-2-C-methyl-D-erythritol <=> 2-C-Methyl-D-erythritol 2,4-cyclodiphosphate + CMP (R05637, EC 4.6.1.12). Catalysed by 2-C-methyl-D-erythritol 2,4-cyclodiphosphate synthase: C2U53_15040.
6) 2-C-Methyl-D-erythritol 2,4-cyclodiphosphate => 1-Hydroxy-2-methyl-2-butenyl 4-diphosphate. 2-C-Methyl-D-erythritol 2,4-cyclodiphosphate + 2 Reduced ferredoxin <=> 1-Hydroxy-2-methyl-2-butenyl 4-diphosphate + H2O + 2 Oxidized ferredoxin (R08689, EC 1.17.7.1). Catalysed by (E)-4-hydroxy-3-methylbut-2-enyl-diphosphate synthase: C2U53_28890. Alternatively: 1-Hydroxy-2-methyl-2-butenyl 4-diphosphate + H2O + Oxidized flavodoxin <=> 2-C-Methyl-D-erythritol 2,4-cyclodiphosphate + Reduced flavodoxin (R10859, EC 1.17.7.3). Catalysed by (E)-4-hydroxy-3-methylbut-2-enyl-diphosphate synthase: C2U53_28890.
7) 1-Hydroxy-2-methyl-2-butenyl 4-diphosphate => Isopentenyl diphosphate. 1-Hydroxy-2-methyl-2-butenyl 4-diphosphate + 2 Reduced ferredoxin + 2 H+ <=> Isopentenyl diphosphate + 2 Oxidized ferredoxin + H2O (R05884, EC 1.17.7.4). Catalysed by 4-hydroxy-3-methylbut-2-en-1-yl diphosphate reductase: C2U53_04770.
8) Isopentenyl diphosphate <=> Dimethylallyl diphosphate (R01123, EC 5.3.3.2). Catalysed by isopentenyl-diphosphate Delta-isomerase: C2U53_14020.

C10-C20 isoprenoid biosynthesis, bacteria (module M00364, complete in this genome)
1) Dimethylallyl diphosphate + Isopentenyl diphosphate => Geranyl diphosphate. Dimethylallyl diphosphate + Isopentenyl diphosphate <=> Diphosphate + Geranyl diphosphate (R01658, EC 2.5.1.1). Catalysed by farnesyl diphosphate synthase: C2U53_15695.
2) Geranyl diphosphate + Isopentenyl diphosphate => trans,trans-Farnesyl diphosphate. Geranyl diphosphate + Isopentenyl diphosphate <=> Diphosphate + trans,trans-Farnesyl diphosphate (R02003, EC 2.5.1.10). Catalysed by farnesyl diphosphate synthase: C2U53_15695.
3) trans,trans-Farnesyl diphosphate + Isopentenyl diphosphate => Geranylgeranyl diphosphate. Reaction R02061. No gene is listed for this step.

Further reactions
* Acetyl-CoA <=> Acetoacetyl-CoA. 2 Acetyl-CoA <=> CoA + Acetoacetyl-CoA (R00238, EC 2.3.1.9). Catalysed by acetyl-CoA C-acetyltransferase: C2U53_27120, C2U53_07805, C2U53_14520.
* trans-Anhydromevalonate 5-phosphate => Isopentenyl phosphate. trans-Anhydromevalonate 5-phosphate <=> Isopentenyl phosphate + CO2 (R12895, EC 4.1.1.126). Catalysed by flavin prenyltransferase: C2U53_27520, C2U53_03545.
* 1-Hydroxy-2-methyl-2-butenyl 4-diphosphate => Dimethylallyl diphosphate. Dimethylallyl diphosphate + 2 Oxidized ferredoxin + H2O <=> 1-Hydroxy-2-methyl-2-butenyl 4-diphosphate + 2 Reduced ferredoxin + 2 H+ (R08210, EC 1.17.7.4). Catalysed by 4-hydroxy-3-methylbut-2-en-1-yl diphosphate reductase: C2U53_04770.
* trans,trans-Farnesyl diphosphate => di-trans,poly-cis-Undecaprenyl diphosphate. trans,trans-Farnesyl diphosphate + 8 Isopentenyl diphosphate <=> di-trans,poly-cis-Undecaprenyl diphosphate + 8 Diphosphate (R06447, EC 2.5.1.31). Catalysed by undecaprenyl diphosphate synthase: C2U53_04015.
* trans,trans-Farnesyl diphosphate => all-trans-Octaprenyl diphosphate. trans,trans-Farnesyl diphosphate + 5 Isopentenyl diphosphate <=> all-trans-Octaprenyl diphosphate + 5 Diphosphate (R09248, EC 2.5.1.90). Catalysed by octaprenyl-diphosphate synthase: C2U53_06625.

Modules complete in this genome
* C10-C20 isoprenoid biosynthesis, bacteria (M00364)
* C5 isoprenoid biosynthesis, non-mevalonate pathway (M00096)
